Transport, ABC system in an organism or community that the file does not name
Subsystem of SRR9220002.asm1 (Gibbons-Lab/2021_microbiome_course_data), a genome-scale metabolic model of an organism or community that the file does not name. It holds 5 reactions and 12 genes.
The model file names no subsystems; reactions are grouped by the subsystem or pathway that their identifiers have in BiGG, VMH, KEGG or MetaCyc, so a group may be only a fragment of its pathway.

- 4-Aminobutanoate [periplasm] + ATP [cytosol] + H2O [cytosol] → 4-Aminobutanoate [cytosol] + ADP [cytosol] + H+ [cytosol] + Phosphate [cytosol]. GABA transport via ABC system  periplasm, encoded by k141_21_113 and k141_21_20.
- L-alanine-L-glutamate [periplasm] + ATP [cytosol] + H2O [cytosol] → L-alanine-L-glutamate [cytosol] + ADP [cytosol] + H+ [cytosol] + Phosphate [cytosol]. L Alaninylglutamate  LalaLglu  transport via ABC system  periplasm, encoded by (k141_20_57 and k141_20_88 and k141_20_89 and k141_28_14) or (k141_16_41 and k141_20_57 and k141_20_88 and k141_20_89 and k141_28_14).
- ATP [cytosol] + H2O [cytosol] + Phenylacetaldehyde [periplasm] → ADP [cytosol] + H+ [cytosol] + Phenylacetaldehyde [cytosol] + Phosphate [cytosol]. Phenylacetaldehyde transport via ABC system  periplasm, encoded by k141_22_14.
- ATP [cytosol] + H2O [cytosol] + Phenethylamine [periplasm] → ADP [cytosol] + H+ [cytosol] + Phenethylamine [cytosol] + Phosphate [cytosol]. Phenyl ethylamine transport via ABC system  periplasm, encoded by k141_22_14.
- ATP [cytosol] + H2O [cytosol] + Urea [periplasm] → ADP [cytosol] + H+ [cytosol] + Phosphate [cytosol] + Urea [cytosol]. Urea transport via ABC system (periplasm), encoded by (k141_7_29 and k141_7_30 and k141_7_32) or (k141_21_90 and k141_7_29 and k141_7_30 and k141_7_32).